1249653.3 (emmamglass/PATHGENN): Porphyrin and chlorophyll metabolism
Organism: Ehrlichia chaffeensis str. Liberty
14 reactions and 12 genes.
The model file names no subsystems; reactions are grouped by the subsystem or pathway that their identifiers have in BiGG, VMH, KEGG or MetaCyc, so a group may be only a fragment of its pathway.
The model names genes by KEGG entries, such as snr:SNOUR_37845. These are probably homologs, not this organism's own genes.

1. (S)-4-Amino-5-oxopentanoate 4,5-aminomutase (rxn38136_c), EC 5.4.3.8
   L-Glutamate1-semialdehyde ⇌ 5-Aminolevulinate  (cytosol)
   Genes: snr:SNOUR_37845

2. 5-Aminolevulinate hydro-lyase(adding 5-aminolevulinate and (rxn28081_c), EC 4.2.1.24
   2 5-Aminolevulinate → Porphobilinogen + 2 H2O + H+  (cytosol)
   Genes: ech:ECH_0821

3. (4-[2-carboxyethyl]-3-[carboxymethyl]pyrrol-2-yl)methyltransferase (hydrolysing) (rxn30743_c), EC 2.5.1.61, 4.3.1.8
   H2O + 4 Porphobilinogen → Hydroxymethylbilane + 4 NH3  (cytosol)
   Genes: echl:ECHLIB_0432

4. Hydroxymethylbilane hydro-lyase(cyclizing) (rxn31104_c), EC 4.2.1.75
   Hydroxymethylbilane ⇌ UroporphyrinogenIII + H2O  (cytosol)
   Genes: ech:ECH_0480

5. Uroporphyrinogen Iii Decarboxylase (rxn27432_c), EC 4.1.1.37
   4 H+ + UroporphyrinogenIII → CoproporphyrinogenIII + 4 CO2  (cytosol)
   Genes: echa:ECHHL_0001

6. Coproporphyrinogen Iii Oxidase (rxn25989_c), EC 1.3.3.3
   O2 + 2 H+ + CoproporphyrinogenIII → ProtoporphyrinogenIX + 2 H2O + 2 CO2  (cytosol)
   Genes: ech:ECH_0591

7. Ferroxidase, Iron Ii:Oxygen Oxidoreductase (rxn31826_c), EC 1.16.3.1
   4 Fe2+ + O2 + 4 H+ ⇌ 4 fe3 + 2 H2O  (cytosol)
   Genes: echa:ECHHL_0261

8. FCLT (rxn30378_c), EC 4.99.1.1
   Protoporphyrin + Fe2+ ⇌ Heme + 2 H+  (cytosol)
   Genes: ech:ECH_0395

9. Heme O Biosynthesis (rxn38143_c), EC 2.5.1.-
   Heme + H2O + Farnesyldiphosphate ⇌ hemeO + PPi + H+  (cytosol)
   Genes: ech:ECH_1004

10. Anaerobic Cobalt Chelatase (rxn37661_c), EC 4.99.1.3
   Co2+ + Sirohydrochlorin ⇌ Cobalt-precorrin 2 + 2 H+  (cytosol)
   Genes: kal:KALB_1452

11. alpha-ribazole 5-phosphate phosphatase (rxn03150_c), EC 3.1.3.73
   alpha-Ribazole 5'-phosphate + H2O → alpha-Ribazole + Phosphate  (cytosol)
   Genes: kre:GWK63_00375

12. Magnesium-protoporphyrin IX chelatase (rxn38539_c), EC 6.6.1.1
   Mg + H2O + ATP + Protoporphyrin ⇌ Mg-protoporphyrin IX + ADP + Phosphate + 3 H+  (cytosol)
   Genes: pfg:AB870_05610

13. RXN-10642 (rxn35415_c), EC 4.1.1.37
   UroporphyrinogenI + 4 H+ → CoproporphyrinogenI + 4 CO2  (cytosol)
   Genes: echa:ECHHL_0001

14. RXN-5285 (rxn28309_c), EC 1.3.1.33
   Divinylprotochlorophyllide + NADPH + H+ → Divinyl chlorophyllide a + NADP  (cytosol)

Genes: snr:SNOUR_37845, echa:ECHHL_0261, ech:ECH_1004, ech:ECH_0821, echl:ECHLIB_0432, ech:ECH_0395, kal:KALB_1452, kre:GWK63_00375, ech:ECH_0480, pfg:AB870_05610, echa:ECHHL_0001, ech:ECH_0591